One subsystem of blankName (saracardoso/Metabolic_Models), a genome-scale metabolic model of Homo sapiens: 4034 reactions and 586 genes (part 16 of 21).

reaction | equation | compartment | EC | gene rule | PMID
Transport of LysValPhe, Extracellular | H+ [extracellular] + Lysyl-Valyl-Phenylalanine [extracellular] -> H+ [cytosol] + Lysyl-Valyl-Phenylalanine [cytosol] | several | - | SLC15A1 or SLC15A2 | - Closed in the default model.
Transport of LysValTrp, Extracellular | H+ [extracellular] + Lysyl-Valyl-Tryptophan [extracellular] -> H+ [cytosol] + Lysyl-Valyl-Tryptophan [cytosol] | several | - | SLC15A1 or SLC15A2 | - Closed in the default model.
Transport of MetArgLeu, Extracellular | H+ [extracellular] + Methionyl-Arginyl-Leucine [extracellular] -> H+ [cytosol] + Methionyl-Arginyl-Leucine [cytosol] | several | - | SLC15A1 or SLC15A2 | - Closed in the default model.
Transport of MetAsntyr, Extracellular | H+ [extracellular] + Methionyl-Asparaginyl-Tyrosine [extracellular] -> H+ [cytosol] + Methionyl-Asparaginyl-Tyrosine [cytosol] | several | - | SLC15A1 or SLC15A2 | - Closed in the default model.
Transport of MetGlntyr, Extracellular | H+ [extracellular] + Methionyl-Glutaminyl-Tyrosine [extracellular] -> H+ [cytosol] + Methionyl-Glutaminyl-Tyrosine [cytosol] | several | - | SLC15A1 or SLC15A2 | - Closed in the default model.
Transport of MetGlyArg, Extracellular | H+ [extracellular] + Methionyl-Glycyl-Arginine [extracellular] -> H+ [cytosol] + Methionyl-Glycyl-Arginine [cytosol] | several | - | SLC15A1 or SLC15A2 | - Closed in the default model.
Transport of MetHisLys, Extracellular | H+ [extracellular] + Methionyl-Histidyl-Lysine [extracellular] -> H+ [cytosol] + Methionyl-Histidyl-Lysine [cytosol] | several | - | SLC15A1 or SLC15A2 | - Closed in the default model.
Transport of MetMetIle, Extracellular | H+ [extracellular] + Methionyl-Methionyl-Isoleucine [extracellular] -> H+ [cytosol] + Methionyl-Methionyl-Isoleucine [cytosol] | several | - | SLC15A1 or SLC15A2 | - Closed in the default model.
Transport of MetPheArg, Extracellular | H+ [extracellular] + Methionyl-Phenylalanyl-Arginine [extracellular] -> H+ [cytosol] + Methionyl-Phenylalanyl-Arginine [cytosol] | several | - | SLC15A1 or SLC15A2 | - Closed in the default model.
Transport of MetTrpPhe, Extracellular | H+ [extracellular] + Methionyl-Tryptophanyl-Phenylalanine [extracellular] -> H+ [cytosol] + Methionyl-Tryptophanyl-Phenylalanine [cytosol] | several | - | SLC15A1 or SLC15A2 | - Closed in the default model.
Transport of PheAsnMet, Extracellular | H+ [extracellular] + Phenylalanyl-Asparaginyl-Methionine [extracellular] -> H+ [cytosol] + Phenylalanyl-Asparaginyl-Methionine [cytosol] | several | - | SLC15A1 or SLC15A2 | - Closed in the default model.
Transport of PheAsp, Extracellular | H+ [extracellular] + Phenylalanyl-Aspartate [extracellular] -> H+ [cytosol] + Phenylalanyl-Aspartate [cytosol] | several | - | SLC15A1 or SLC15A2 | - Closed in the default model.
Transport of PheGlnPhe, Extracellular | H+ [extracellular] + Phenylalanyl-Glutaminyl-Phenylalanine [extracellular] -> H+ [cytosol] + Phenylalanyl-Glutaminyl-Phenylalanine [cytosol] | several | - | SLC15A1 or SLC15A2 | - Closed in the default model.
Transport of PheLeu, Extracellular | H+ [extracellular] + Phenylalanyl-Leucine [extracellular] -> H+ [cytosol] + Phenylalanyl-Leucine [cytosol] | several | - | SLC15A1 or SLC15A2 | - Closed in the default model.
Transport of PheLeuAsp, Extracellular | H+ [extracellular] + Phenylalanyl-Leucyl-Aspartate [extracellular] -> H+ [cytosol] + Phenylalanyl-Leucyl-Aspartate [cytosol] | several | - | SLC15A1 or SLC15A2 | - Closed in the default model.
Transport of PheLeuHis, Extracellular | H+ [extracellular] + Phenylalanyl-Leucyl-Histidine [extracellular] -> H+ [cytosol] + Phenylalanyl-Leucyl-Histidine [cytosol] | several | - | SLC15A1 or SLC15A2 | - Closed in the default model.
Transport of PheLysAla, Extracellular | H+ [extracellular] + Phenylalanyl-Lysyl-Alanine [extracellular] -> H+ [cytosol] + Phenylalanyl-Lysyl-Alanine [cytosol] | several | - | SLC15A1 or SLC15A2 | - Closed in the default model.
Transport of PheLysPro, Extracellular | H+ [extracellular] + Phenylalanyl-Lysyl-Proline [extracellular] -> H+ [cytosol] + Phenylalanyl-Lysyl-Proline [cytosol] | several | - | SLC15A1 or SLC15A2 | - Closed in the default model.
Transport of PhePhe, Extracellular | H+ [extracellular] + Phenylalanyl-Phenylalanine [extracellular] -> H+ [cytosol] + Phenylalanyl-Phenylalanine [cytosol] | several | - | SLC15A1 or SLC15A2 | - Closed in the default model.
Transport of PhePheAsn, Extracellular | H+ [extracellular] + Phenylalanyl-Phenylalaninyl-Asparagine [extracellular] -> H+ [cytosol] + Phenylalanyl-Phenylalaninyl-Asparagine [cytosol] | several | - | SLC15A1 or SLC15A2 | - Closed in the default model.
Transport of PhePheThr, Extracellular | H+ [extracellular] + Phenylalanyl-Phenylalaninyl-Threonine [extracellular] -> H+ [cytosol] + Phenylalanyl-Phenylalaninyl-Threonine [cytosol] | several | - | SLC15A1 or SLC15A2 | - Closed in the default model.
Transport of PheProArg, Extracellular | H+ [extracellular] + Phenylalanyl-Prolyl-Arginine [extracellular] -> H+ [cytosol] + Phenylalanyl-Prolyl-Arginine [cytosol] | several | - | SLC15A1 or SLC15A2 | - Closed in the default model.
Transport of PheSerTrp, Extracellular | H+ [extracellular] + Phenylalanyl-Seryl-Tryptophan [extracellular] -> H+ [cytosol] + Phenylalanyl-Seryl-Tryptophan [cytosol] | several | - | SLC15A1 or SLC15A2 | - Closed in the default model.
Transport of PheThrLys, Extracellular | H+ [extracellular] + Phenylalanyl-Threonyl-Lysine [extracellular] -> H+ [cytosol] + Phenylalanyl-Threonyl-Lysine [cytosol] | several | - | SLC15A1 or SLC15A2 | - Closed in the default model.
Transport of PheTrpLeu, Extracellular | H+ [extracellular] + Phenylalanyl-Tryptophanyl-Leucine [extracellular] -> H+ [cytosol] + Phenylalanyl-Tryptophanyl-Leucine [cytosol] | several | - | SLC15A1 or SLC15A2 | - Closed in the default model.
Transport of Phetyr, Extracellular | H+ [extracellular] + Phenylalanyl-Tyrosine [extracellular] -> H+ [cytosol] + Phenylalanyl-Tyrosine [cytosol] | several | - | SLC15A1 or SLC15A2 | - Closed in the default model.
Transport of PhetyrGln, Extracellular | H+ [extracellular] + Phenylalanyl-Tyrosinyl-Glutamine [extracellular] -> H+ [cytosol] + Phenylalanyl-Tyrosinyl-Glutamine [cytosol] | several | - | SLC15A1 or SLC15A2 | - Closed in the default model.
Transport of PhetyrLys, Extracellular | H+ [extracellular] + Phenylalanyl-Tyrosinyl-Lysine [extracellular] -> H+ [cytosol] + Phenylalanyl-Tyrosinyl-Lysine [cytosol] | several | - | SLC15A1 or SLC15A2 | - Closed in the default model.
Transport of ProArgAsp, Extracellular | H+ [extracellular] + Prolyl-Arginyl-Aspartate [extracellular] -> H+ [cytosol] + Prolyl-Arginyl-Aspartate [cytosol] | several | - | SLC15A1 or SLC15A2 | - Closed in the default model.
Transport of ProArgCys, Extracellular | H+ [extracellular] + Prolyl-Arginyl-Cysteine [extracellular] -> H+ [cytosol] + Prolyl-Arginyl-Cysteine [cytosol] | several | - | SLC15A1 or SLC15A2 | - Closed in the default model.
Transport of ProAsnCys, Extracellular | H+ [extracellular] + Prolyl-Asparaginyl-Cysteine [extracellular] -> H+ [cytosol] + Prolyl-Asparaginyl-Cysteine [cytosol] | several | - | SLC15A1 or SLC15A2 | - Closed in the default model.
Transport of ProCys, Extracellular | H+ [extracellular] + Prolyl-Cysteine [extracellular] -> H+ [cytosol] + Prolyl-Cysteine [cytosol] | several | - | SLC15A1 or SLC15A2 | - Closed in the default model.
Transport of ProGlnPro, Extracellular | H+ [extracellular] + Prolyl-Glutaminyl-Proline [extracellular] -> H+ [cytosol] + Prolyl-Glutaminyl-Proline [cytosol] | several | - | SLC15A1 or SLC15A2 | - Closed in the default model.
Transport of ProGluLys, Extracellular | H+ [extracellular] + Prolyl-Glutamatsyl-Lysine [extracellular] -> H+ [cytosol] + Prolyl-Glutamatsyl-Lysine [cytosol] | several | - | SLC15A1 or SLC15A2 | - Closed in the default model.
Transport of ProHis, Extracellular | H+ [extracellular] + Prolyl-Histidine [extracellular] -> H+ [cytosol] + Prolyl-Histidine [cytosol] | several | - | SLC15A1 or SLC15A2 | - Closed in the default model.
Transport of ProHistyr, Extracellular | H+ [extracellular] + Prolyl-Histidyl-Tyrosine [extracellular] <-> H+ [cytosol] + Prolyl-Histidyl-Tyrosine [cytosol] | several | - | SLC15A1 or SLC15A2 | -
Transport of ProLeuArg, Extracellular | H+ [extracellular] + Prolyl-Leucyl-Arginine [extracellular] -> H+ [cytosol] + Prolyl-Leucyl-Arginine [cytosol] | several | - | SLC15A1 or SLC15A2 | - Closed in the default model.
Transport of ProLysPro, Extracellular | H+ [extracellular] + Prolyl-Lysyl-Proline [extracellular] -> H+ [cytosol] + Prolyl-Lysyl-Proline [cytosol] | several | - | SLC15A1 or SLC15A2 | - Closed in the default model.
Transport of ProPhe, Extracellular | H+ [extracellular] + Prolyl-Phenylalanine [extracellular] -> H+ [cytosol] + Prolyl-Phenylalanine [cytosol] | several | - | SLC15A1 or SLC15A2 | - Closed in the default model.
Transport of ProProArg, Extracellular | H+ [extracellular] + Prolyl-Prolyl-Arginine [extracellular] -> H+ [cytosol] + Prolyl-Prolyl-Arginine [cytosol] | several | - | SLC15A1 or SLC15A2 | - Closed in the default model.
Transport of ProProPro, Extracellular | H+ [extracellular] + Prolyl-Prolyl-Proline [extracellular] -> H+ [cytosol] + Prolyl-Prolyl-Proline [cytosol] | several | - | SLC15A1 or SLC15A2 | - Closed in the default model.
Transport of ProTrpLys, Extracellular | H+ [extracellular] + Prolyl-Tryptophanyl-Lysine [extracellular] -> H+ [cytosol] + Prolyl-Tryptophanyl-Lysine [cytosol] | several | - | SLC15A1 or SLC15A2 | - Closed in the default model.
Transport of ProTrpThr, Extracellular | H+ [extracellular] + Prolyl-Tryptophanyl-Threonine [extracellular] -> H+ [cytosol] + Prolyl-Tryptophanyl-Threonine [cytosol] | several | - | SLC15A1 or SLC15A2 | - Closed in the default model.
Transport of ProValGln, Extracellular | H+ [extracellular] + Prolyl-Valyl-Glutamine [extracellular] -> H+ [cytosol] + Prolyl-Valyl-Glutamine [cytosol] | several | - | SLC15A1 or SLC15A2 | - Closed in the default model.
Transport of SerArgAla, Extracellular | H+ [extracellular] + Seryl-Arginyl-Alanine [extracellular] -> H+ [cytosol] + Seryl-Arginyl-Alanine [cytosol] | several | - | SLC15A1 or SLC15A2 | - Closed in the default model.
Transport of SerArgTrp, Extracellular | H+ [extracellular] + Seryl-Arginyl-Tryptophan [extracellular] -> H+ [cytosol] + Seryl-Arginyl-Tryptophan [cytosol] | several | - | SLC15A1 or SLC15A2 | - Closed in the default model.
Transport of SerCysArg, Extracellular | H+ [extracellular] + Seryl-Cysteinyl-Arginine [extracellular] -> H+ [cytosol] + Seryl-Cysteinyl-Arginine [cytosol] | several | - | SLC15A1 or SLC15A2 | - Closed in the default model.
Transport of SerGlyGlu, Extracellular | H+ [extracellular] + Seryl-Glycyl-Glutamate [extracellular] -> H+ [cytosol] + Seryl-Glycyl-Glutamate [cytosol] | several | - | SLC15A1 or SLC15A2 | - Closed in the default model.
Transport of SerLysHis, Extracellular | H+ [extracellular] + Seryl-Lysyl-Histidine [extracellular] -> H+ [cytosol] + Seryl-Lysyl-Histidine [cytosol] | several | - | SLC15A1 or SLC15A2 | - Closed in the default model.
Transport of SerPheLys, Extracellular | H+ [extracellular] + Seryl-Phenylalanyl-Lysine [extracellular] -> H+ [cytosol] + Seryl-Phenylalanyl-Lysine [cytosol] | several | - | SLC15A1 or SLC15A2 | - Closed in the default model.
Transport of SerTrpHis, Extracellular | H+ [extracellular] + Seryl-Tryptophanyl-Histidine [extracellular] -> H+ [cytosol] + Seryl-Tryptophanyl-Histidine [cytosol] | several | - | SLC15A1 or SLC15A2 | - Closed in the default model.
Transport of ThrArgtyr, Extracellular | H+ [extracellular] + Threonyl-Arginyl-Tyrosine [extracellular] -> H+ [cytosol] + Threonyl-Arginyl-Tyrosine [cytosol] | several | - | SLC15A1 or SLC15A2 | - Closed in the default model.
Transport of ThrAsntyr, Extracellular | H+ [extracellular] + Threonyl-Asparaginyl-Tyrosine [extracellular] -> H+ [cytosol] + Threonyl-Asparaginyl-Tyrosine [cytosol] | several | - | SLC15A1 or SLC15A2 | - Closed in the default model.
Transport of ThrGlnGlu, Extracellular | H+ [extracellular] + Threonyl-Glutaminyl-Glutamate [extracellular] -> H+ [cytosol] + Threonyl-Glutaminyl-Glutamate [cytosol] | several | - | SLC15A1 or SLC15A2 | - Closed in the default model.
Transport of ThrGlntyr, Extracellular | H+ [extracellular] + Threonyl-Glutaminyl-Tyrosine [extracellular] -> H+ [cytosol] + Threonyl-Glutaminyl-Tyrosine [cytosol] | several | - | SLC15A1 or SLC15A2 | - Closed in the default model.
Transport of ThrHisHis, Extracellular | H+ [extracellular] + Threonyl-Histidinyl-Histidine [extracellular] -> H+ [cytosol] + Threonyl-Histidinyl-Histidine [cytosol] | several | - | SLC15A1 or SLC15A2 | - Closed in the default model.
Transport of ThrIleArg, Extracellular | H+ [extracellular] + Threonyl-Isoleucyl-Arginine [extracellular] -> H+ [cytosol] + Threonyl-Isoleucyl-Arginine [cytosol] | several | - | SLC15A1 or SLC15A2 | - Closed in the default model.
Transport of ThrMetArg, Extracellular | H+ [extracellular] + Threonyl-Methionyl-Arginine [extracellular] -> H+ [cytosol] + Threonyl-Methionyl-Arginine [cytosol] | several | - | SLC15A1 or SLC15A2 | - Closed in the default model.
Transport of ThrPheArg, Extracellular | H+ [extracellular] + Threonyl-Phenylalanyl-Arginine [extracellular] -> H+ [cytosol] + Threonyl-Phenylalanyl-Arginine [cytosol] | several | - | SLC15A1 or SLC15A2 | - Closed in the default model.
Transport of ThrSerArg, Extracellular | H+ [extracellular] + Threonyl-Seryl-Arginine [extracellular] -> H+ [cytosol] + Threonyl-Seryl-Arginine [cytosol] | several | - | SLC15A1 or SLC15A2 | - Closed in the default model.
Transport of ThrThrArg, Extracellular | H+ [extracellular] + Threonyl-Threonyl-Arginine [extracellular] -> H+ [cytosol] + Threonyl-Threonyl-Arginine [cytosol] | several | - | SLC15A1 or SLC15A2 | - Closed in the default model.
Transport of ThrtyrMet, Extracellular | H+ [extracellular] + Threonyl-Tyrosyl-Methionine [extracellular] -> H+ [cytosol] + Threonyl-Tyrosyl-Methionine [cytosol] | several | - | SLC15A1 or SLC15A2 | - Closed in the default model.
Transport of TrpAlaPro, Extracellular | H+ [extracellular] + Tryptophanyl-Alanyl-Proline [extracellular] -> H+ [cytosol] + Tryptophanyl-Alanyl-Proline [cytosol] | several | - | SLC15A1 or SLC15A2 | - Closed in the default model.
Transport of TrpArgAla, Extracellular | H+ [extracellular] + Tryptophanyl-Arginyl-Alanine [extracellular] -> H+ [cytosol] + Tryptophanyl-Arginyl-Alanine [cytosol] | several | - | SLC15A1 or SLC15A2 | - Closed in the default model.
Transport of TrpAspAsp, Extracellular | H+ [extracellular] + Tryptophanyl-Aspartyl-Aspartate [extracellular] <-> H+ [cytosol] + Tryptophanyl-Aspartyl-Aspartate [cytosol] | several | - | SLC15A1 or SLC15A2 | -
Transport of TrpGlnGln, Extracellular | H+ [extracellular] + Tryptophanyl-Glutaminyl-Glutamine [extracellular] -> H+ [cytosol] + Tryptophanyl-Glutaminyl-Glutamine [cytosol] | several | - | SLC15A1 or SLC15A2 | - Closed in the default model.
Transport of TrpGluGly, Extracellular | H+ [extracellular] + Tryptophanyl-Glutamyl-Glycine [extracellular] -> H+ [cytosol] + Tryptophanyl-Glutamyl-Glycine [cytosol] | several | - | SLC15A1 or SLC15A2 | - Closed in the default model.
Transport of TrpGluLeu, Extracellular | H+ [extracellular] + Tryptophanyl-Glutamyl-Leucine [extracellular] -> H+ [cytosol] + Tryptophanyl-Glutamyl-Leucine [cytosol] | several | - | SLC15A1 or SLC15A2 | - Closed in the default model.
Transport of TrpGluPro, Extracellular | H+ [extracellular] + Tryptophanyl-Glutamyl-Proline [extracellular] -> H+ [cytosol] + Tryptophanyl-Glutamyl-Proline [cytosol] | several | - | SLC15A1 or SLC15A2 | - Closed in the default model.
Transport of TrpGlutyr, Extracellular | H+ [extracellular] + Tryptophanyl-Glutamyl-Tyrosine [extracellular] -> H+ [cytosol] + Tryptophanyl-Glutamyl-Tyrosine [cytosol] | several | - | SLC15A1 or SLC15A2 | - Closed in the default model.
Transport of TrpGlyLeu, Extracellular | H+ [extracellular] + Tryptophanyl-Glycyl-Leucine [extracellular] -> H+ [cytosol] + Tryptophanyl-Glycyl-Leucine [cytosol] | several | - | SLC15A1 or SLC15A2 | - Closed in the default model.
Transport of TrpGlyPhe, Extracellular | H+ [extracellular] + Tryptophanyl-Glycyl-Phenylalanine [extracellular] -> H+ [cytosol] + Tryptophanyl-Glycyl-Phenylalanine [cytosol] | several | - | SLC15A1 or SLC15A2 | - Closed in the default model.
Transport of TrpGlyVal, Extracellular | H+ [extracellular] + Tryptophanyl-Glycyl-Valine [extracellular] -> H+ [cytosol] + Tryptophanyl-Glycyl-Valine [cytosol] | several | - | SLC15A1 or SLC15A2 | - Closed in the default model.
Transport of TrpHisMet, Extracellular | H+ [extracellular] + Tryptophanyl-Histidyl-Methionine [extracellular] -> H+ [cytosol] + Tryptophanyl-Histidyl-Methionine [cytosol] | several | - | SLC15A1 or SLC15A2 | - Closed in the default model.
Transport of TrpIleLys, Extracellular | H+ [extracellular] + Tryptophanyl-Isoleucyl-Lysine [extracellular] -> H+ [cytosol] + Tryptophanyl-Isoleucyl-Lysine [cytosol] | several | - | SLC15A1 or SLC15A2 | - Closed in the default model.
Transport of TrpIleTrp, Extracellular | H+ [extracellular] + Tryptophanyl-Isoleucyl-Tryptophan [extracellular] -> H+ [cytosol] + Tryptophanyl-Isoleucyl-Tryptophan [cytosol] | several | - | SLC15A1 or SLC15A2 | - Closed in the default model.
Transport of TrpLeuVal, Extracellular | H+ [extracellular] + Tryptophanyl-Leucyl-Valine [extracellular] -> H+ [cytosol] + Tryptophanyl-Leucyl-Valine [cytosol] | several | - | SLC15A1 or SLC15A2 | - Closed in the default model.
Transport of TrpLys, Extracellular | H+ [extracellular] + Tryptophanyl-Lysine [extracellular] -> H+ [cytosol] + Tryptophanyl-Lysine [cytosol] | several | - | SLC15A1 or SLC15A2 | - Closed in the default model.
Transport of TrpMetArg, Extracellular | H+ [extracellular] + Tryptophanyl-Methionyl-Arginine [extracellular] -> H+ [cytosol] + Tryptophanyl-Methionyl-Arginine [cytosol] | several | - | SLC15A1 or SLC15A2 | - Closed in the default model.
Transport of TrpMetVal, Extracellular | H+ [extracellular] + Tryptophanyl-Methionyl-Valine [extracellular] -> H+ [cytosol] + Tryptophanyl-Methionyl-Valine [cytosol] | several | - | SLC15A1 or SLC15A2 | - Closed in the default model.
Transport of TrpPhe, Extracellular | H+ [extracellular] + Tryptophanyl-Phenylalanine [extracellular] -> H+ [cytosol] + Tryptophanyl-Phenylalanine [cytosol] | several | - | SLC15A1 or SLC15A2 | - Closed in the default model.
Transport of TrpProGly, Extracellular | H+ [extracellular] + Tryptophanyl-Prolyl-Glycine [extracellular] -> H+ [cytosol] + Tryptophanyl-Prolyl-Glycine [cytosol] | several | - | SLC15A1 or SLC15A2 | - Closed in the default model.
Transport of TrpProLeu, Extracellular | H+ [extracellular] + Tryptophanyl-Prolyl-Leucine [extracellular] -> H+ [cytosol] + Tryptophanyl-Prolyl-Leucine [cytosol] | several | - | SLC15A1 or SLC15A2 | - Closed in the default model.
Transport of TrpProVal, Extracellular | H+ [extracellular] + Tryptophanyl-Prolyl-Valine [extracellular] -> H+ [cytosol] + Tryptophanyl-Prolyl-Valine [cytosol] | several | - | SLC15A1 or SLC15A2 | - Closed in the default model.
Transport of TrpSertyr, Extracellular | H+ [extracellular] + Tryptophanyl-Seryl-Tyrosine [extracellular] -> H+ [cytosol] + Tryptophanyl-Seryl-Tyrosine [cytosol] | several | - | SLC15A1 or SLC15A2 | - Closed in the default model.
Transport of TrpThrGlu, Extracellular | H+ [extracellular] + Tryptophanyl-Threonyl-Glutamate [extracellular] -> H+ [cytosol] + Tryptophanyl-Threonyl-Glutamate [cytosol] | several | - | SLC15A1 or SLC15A2 | - Closed in the default model.
Transport of TrpThrIle, Extracellular | H+ [extracellular] + Tryptophanyl-Threonyl-Isoleucine [extracellular] -> H+ [cytosol] + Tryptophanyl-Threonyl-Isoleucine [cytosol] | several | - | SLC15A1 or SLC15A2 | - Closed in the default model.
Transport of TrpThrtyr, Extracellular | H+ [extracellular] + Tryptophanyl-Threonyl-Tyrosine [extracellular] -> H+ [cytosol] + Tryptophanyl-Threonyl-Tyrosine [cytosol] | several | - | SLC15A1 or SLC15A2 | - Closed in the default model.
Transport of TrptyrGln, Extracellular | H+ [extracellular] + Tryptophanyl-Tyrosyl-Glutamine [extracellular] -> H+ [cytosol] + Tryptophanyl-Tyrosyl-Glutamine [cytosol] | several | - | SLC15A1 or SLC15A2 | - Closed in the default model.
Transport of Trptyrtyr, Extracellular | H+ [extracellular] + Tryptophanyl-Tyrosyl-Tyrosine [extracellular] -> H+ [cytosol] + Tryptophanyl-Tyrosyl-Tyrosine [cytosol] | several | - | SLC15A1 or SLC15A2 | - Closed in the default model.
Transport of TrpValAsp, Extracellular | H+ [extracellular] + Tryptophanyl-Valyl-Aspartate [extracellular] -> H+ [cytosol] + Tryptophanyl-Valyl-Aspartate [cytosol] | several | - | SLC15A1 or SLC15A2 | - Closed in the default model.
Transport of TyrAla, Extracellular | H+ [extracellular] + Tyrosyl-Alanine [extracellular] -> H+ [cytosol] + Tyrosyl-Alanine [cytosol] | several | - | SLC15A1 or SLC15A2 | - Closed in the default model.
Transport of TyrAlaPhe, Extracellular | H+ [extracellular] + Tyrosyl-Alaninyl-Phenylalanine [extracellular] -> H+ [cytosol] + Tyrosyl-Alaninyl-Phenylalanine [cytosol] | several | - | SLC15A1 or SLC15A2 | - Closed in the default model.
Transport of TyrArgGlu, Extracellular | H+ [extracellular] + Tyrosyl-Arginyl-Glutamate [extracellular] -> H+ [cytosol] + Tyrosyl-Arginyl-Glutamate [cytosol] | several | - | SLC15A1 or SLC15A2 | - Closed in the default model.
Transport of TyrArgSer, Extracellular | H+ [extracellular] + Tyrosyl-Arginyl-Serine [extracellular] -> H+ [cytosol] + Tyrosyl-Arginyl-Serine [cytosol] | several | - | SLC15A1 or SLC15A2 | - Closed in the default model.
Transport of TyrAspArg, Extracellular | H+ [extracellular] + Tyrosyl-Aspartyl-Arginine [extracellular] -> H+ [cytosol] + Tyrosyl-Aspartyl-Arginine [cytosol] | several | - | SLC15A1 or SLC15A2 | - Closed in the default model.
Transport of TyrCysGly, Extracellular | H+ [extracellular] + Tyrosyl-Cysteinyl-Glycine [extracellular] -> H+ [cytosol] + Tyrosyl-Cysteinyl-Glycine [cytosol] | several | - | SLC15A1 or SLC15A2 | - Closed in the default model.
Transport of TyrCysThr, Extracellular | H+ [extracellular] + Tyrosyl-Cysteinyl-Threonine [extracellular] -> H+ [cytosol] + Tyrosyl-Cysteinyl-Threonine [cytosol] | several | - | SLC15A1 or SLC15A2 | - Closed in the default model.
Transport of TyrGlu, Extracellular | H+ [extracellular] + Tyrosyl-Glutamate [extracellular] -> H+ [cytosol] + Tyrosyl-Glutamate [cytosol] | several | - | SLC15A1 or SLC15A2 | - Closed in the default model.
Transport of TyrLeuArg, Extracellular | H+ [extracellular] + Tyrosyl-Leucyl-Arginine [extracellular] -> H+ [cytosol] + Tyrosyl-Leucyl-Arginine [cytosol] | several | - | SLC15A1 or SLC15A2 | - Closed in the default model.
Transport of TyrPhetyr, Extracellular | H+ [extracellular] + Tyrosyl-Phenylalanyl-Tyrosine [extracellular] -> H+ [cytosol] + Tyrosyl-Phenylalanyl-Tyrosine [cytosol] | several | - | SLC15A1 or SLC15A2 | - Closed in the default model.
Transport of TyrThr, Extracellular | H+ [extracellular] + Tyrosyl-Threonine [extracellular] -> H+ [cytosol] + Tyrosyl-Threonine [cytosol] | several | - | SLC15A1 or SLC15A2 | - Closed in the default model.
Transport of TyrTrpPhe, Extracellular | H+ [extracellular] + Tyrosyl-Tryptophanyl-Phenylalanine [extracellular] -> H+ [cytosol] + Tyrosyl-Tryptophanyl-Phenylalanine [cytosol] | several | - | SLC15A1 or SLC15A2 | - Closed in the default model.
Transport of Tyrtyr, Extracellular | H+ [extracellular] + Tyrosyl-Tyrosine [extracellular] -> H+ [cytosol] + Tyrosyl-Tyrosine [cytosol] | several | - | SLC15A1 or SLC15A2 | - Closed in the default model.
Transport of TyrValMet, Extracellular | H+ [extracellular] + Tyrosyl-Valyl-Methionine [extracellular] -> H+ [cytosol] + Tyrosyl-Valyl-Methionine [cytosol] | several | - | SLC15A1 or SLC15A2 | - Closed in the default model.
Transport of ValArgGly, Extracellular | H+ [extracellular] + Valyl-Arginyl-Glycine [extracellular] -> H+ [cytosol] + Valyl-Arginyl-Glycine [cytosol] | several | - | SLC15A1 or SLC15A2 | - Closed in the default model.
Transport of ValHisAsn, Extracellular | H+ [extracellular] + Valyl-Histidyl-Asparagine [extracellular] -> H+ [cytosol] + Valyl-Histidyl-Asparagine [cytosol] | several | - | SLC15A1 or SLC15A2 | - Closed in the default model.
Transport of ValLeuPhe, Extracellular | H+ [extracellular] + Valyl-Leucyl-Phenylalanine [extracellular] -> H+ [cytosol] + Valyl-Leucyl-Phenylalanine [cytosol] | several | - | SLC15A1 or SLC15A2 | - Closed in the default model.
Transport of ValLystyr, Extracellular | H+ [extracellular] + Valyl-Lysyl-Tyrosine [extracellular] -> H+ [cytosol] + Valyl-Lysyl-Tyrosine [cytosol] | several | - | SLC15A1 or SLC15A2 | - Closed in the default model.
Transport of ValPheArg, Extracellular | H+ [extracellular] + Valyl-Phenylalanyl-Arginine [extracellular] -> H+ [cytosol] + Valyl-Phenylalanyl-Arginine [cytosol] | several | - | SLC15A1 or SLC15A2 | - Closed in the default model.
Transport of ValProTrp, Extracellular | H+ [extracellular] + Valyl-Prolyl-Tryptophan [extracellular] -> H+ [cytosol] + Valyl-Prolyl-Tryptophan [cytosol] | several | - | SLC15A1 or SLC15A2 | - Closed in the default model.
Transport of ValSerArg, Extracellular | H+ [extracellular] + Valyl-Seryl-Arginine [extracellular] -> H+ [cytosol] + Valyl-Seryl-Arginine [cytosol] | several | - | SLC15A1 or SLC15A2 | - Closed in the default model.
Transport of ValTrpPhe, Extracellular | H+ [extracellular] + Valyl-Tryptophanyl-Phenylalanine [extracellular] -> H+ [cytosol] + Valyl-Tryptophanyl-Phenylalanine [cytosol] | several | - | SLC15A1 or SLC15A2 | - Closed in the default model.
Transport of ValTrpVal, Extracellular | H+ [extracellular] + Valyl-Tryptophanyl-Valine [extracellular] -> H+ [cytosol] + Valyl-Tryptophanyl-Valine [cytosol] | several | - | SLC15A1 or SLC15A2 | - Closed in the default model.
Transport of ValVal, Extracellular | H+ [extracellular] + Valyl-Valine [extracellular] -> H+ [cytosol] + Valyl-Valine [cytosol] | several | - | SLC15A1 or SLC15A2 | - Closed in the default model.
Transport of TrpGlyAsp, Extracellular | H+ [extracellular] + Tryptophanyl-Glycyl-Aspartate [extracellular] -> H+ [cytosol] + Tryptophanyl-Glycyl-Aspartate [cytosol] | several | - | SLC15A1 or SLC15A2 | - Closed in the default model.
Transport of 1-Gamma-Linolenoyl-Cholesterol, Cholesterol-Ester (18:3, Delta 6, 9, 12) | 1-Gamma-Linolenoyl-Cholesterol, Cholesterol-Ester (18:3, Delta 6, 9, 12) [extracellular] -> 1-Gamma-Linolenoyl-Cholesterol, Cholesterol-Ester (18:3, Delta 6, 9, 12) [cytosol] | several | - | - | - Closed in the default model.
Intracellular Transport of 1-Gamma-Linolenoyl-Cholesterol, Cholesterol-Ester (18:3, Delta 6, 9, 12) | 1-Gamma-Linolenoyl-Cholesterol, Cholesterol-Ester (18:3, Delta 6, 9, 12) [cytosol] -> 1-Gamma-Linolenoyl-Cholesterol, Cholesterol-Ester (18:3, Delta 6, 9, 12) [lysosome] | several | - | - | - Closed in the default model.
Transport of 1-Gamma-Linolenoyl-Cholesterol, Cholesterol-Ester (18:2, Delta 9, 12) | 1-Linoleoyl-Cholesterol, Cholesterol-Ester (18:2, Delta 9, 12) [extracellular] -> 1-Linoleoyl-Cholesterol, Cholesterol-Ester (18:2, Delta 9, 12) [cytosol] | several | - | - | - Closed in the default model.
Intracellular Transport of 1-Linoleoyl-Cholesterol, Cholesterol-Ester (18:2, Delta 9, 12) | 1-Linoleoyl-Cholesterol, Cholesterol-Ester (18:2, Delta 9, 12) [cytosol] -> 1-Linoleoyl-Cholesterol, Cholesterol-Ester (18:2, Delta 9, 12) [lysosome] | several | - | - | - Closed in the default model.
Transport of 1-Vaccenoyl-Cholesterol, Cholesterol-Ester (18:1, Delta 11) | 1-Vaccenoyl-Cholesterol, Cholesterol-Ester (18:1, Delta 11) [extracellular] -> 1-Vaccenoyl-Cholesterol, Cholesterol-Ester (18:1, Delta 11) [cytosol] | several | - | - | - Closed in the default model.
Intracellular Transport of 1-Vaccenoyl-Cholesterol, Cholesterol-Ester (18:1, Delta 11) | 1-Vaccenoyl-Cholesterol, Cholesterol-Ester (18:1, Delta 11) [cytosol] -> 1-Vaccenoyl-Cholesterol, Cholesterol-Ester (18:1, Delta 11) [lysosome] | several | - | - | - Closed in the default model.
Transport of 1-Timnodnoyl-Cholesterol, Cholesterol-Ester (20:5, Delta 5, 8, 11, 14, 17) | 1-Timnodnoyl-Cholesterol, Cholesterol-Ester (20:5, Delta 5,8,11,14,17) [extracellular] -> 1-Timnodnoyl-Cholesterol, Cholesterol-Ester (20:5, Delta 5,8,11,14,17) [cytosol] | several | - | - | - Closed in the default model.
Intracellular Transport of 1-Timnodnoyl-Cholesterol, Cholesterol-Ester (20:5, Delta 5, 8, 11, 14, 17) | 1-Timnodnoyl-Cholesterol, Cholesterol-Ester (20:5, Delta 5,8,11,14,17) [cytosol] -> 1-Timnodnoyl-Cholesterol, Cholesterol-Ester (20:5, Delta 5,8,11,14,17) [lysosome] | several | - | - | - Closed in the default model.
Transport of Cholesteryl Arachidonate, Cholesterol-Ester (20:4, Delta 5, 8, 11, 14) | Cholesteryl Arachidonate, Cholesterol-Ester (20:4, Delta 5,8,11,14) [extracellular] -> Cholesteryl Arachidonate, Cholesterol-Ester (20:4, Delta 5,8,11,14) [cytosol] | several | - | - | - Closed in the default model.
Intracellular Transport of Cholesteryl Arachidonate, Cholesterol-Ester (20:4, Delta 5, 8, 11, 14) | Cholesteryl Arachidonate, Cholesterol-Ester (20:4, Delta 5,8,11,14) [cytosol] -> Cholesteryl Arachidonate, Cholesterol-Ester (20:4, Delta 5,8,11,14) [lysosome] | several | - | - | - Closed in the default model.
Transport of Cholesteryl Docosahexanoate, Cholesterol-Ester (22:6, Delta 4, 7, 10, 13, 16, 19) | Cholesteryl Docosahexanoate, Cholesterol-Ester (22:6, Delta 4,7,10,13,16,19) [extracellular] -> Cholesteryl Docosahexanoate, Cholesterol-Ester (22:6, Delta 4,7,10,13,16,19) [cytosol] | several | - | - | - Closed in the default model.
Intracellular Transport of Cholesteryl Docosahexanoate, Cholesterol-Ester (22:6, Delta 4, 7, 10, 13, 16, 19) | Cholesteryl Docosahexanoate, Cholesterol-Ester (22:6, Delta 4,7,10,13,16,19) [cytosol] -> Cholesteryl Docosahexanoate, Cholesterol-Ester (22:6, Delta 4,7,10,13,16,19) [lysosome] | several | - | - | - Closed in the default model.
Transport of 3-Hydroxy Butyryl Carnitine | 3-Hydroxy Butyryl Carnitine [extracellular] <-> 3-Hydroxy Butyryl Carnitine [cytosol] | several | - | - | -
Transport of 3-Hydroxydodecanoylcarnitine | 3-Hydroxydodecanoylcarnitine [extracellular] <-> 3-Hydroxydodecanoylcarnitine [cytosol] | several | - | - | -
Transport of 3-Hydroxydecanoylcarnitine | 3-Hydroxydecanoylcarnitine [extracellular] <-> 3-Hydroxydecanoylcarnitine [cytosol] | several | - | - | -
Transport of 3-Hydroxyhexadecenoylcarnitine | 3-Hydroxyhexadecenoylcarnitine [extracellular] <-> 3-Hydroxyhexadecenoylcarnitine [cytosol] | several | - | - | -
Transport of 3-Hydroxyhexadecanoylcarnitine | 3-Hydroxyhexadecanoylcarnitine [extracellular] <-> 3-Hydroxyhexadecanoylcarnitine [cytosol] | several | - | - | -
Transport of 3-Hydroxy-Isovaleryl Carnitine | 3-Hydroxy-Isovaleryl Carnitine [extracellular] <-> 3-Hydroxy-Isovaleryl Carnitine [cytosol] | several | - | - | -
Transport of 3-Hydroxyoctadecadienoylcarnitine | 3-Hydroxyoctadecadienoylcarnitine [extracellular] <-> 3-Hydroxyoctadecadienoylcarnitine [cytosol] | several | - | - | -
Transport of 3-Hydroxyoctadecanoyl Carnitine | 3-Hydroxyoctadecanoyl Carnitine [extracellular] <-> 3-Hydroxyoctadecanoyl Carnitine [cytosol] | several | - | - | -
Transport of 3-Hydroxy-Octadecenoyl Carnitine | 3-Hydroxy-Octadecenoyl Carnitine [extracellular] -> 3-Hydroxy-Octadecenoyl Carnitine [cytosol] | several | - | - | - Closed in the default model.
Transport of 3-Hydroxy-Tetradecanoyl Carnitine | 3-Hydroxy-Tetradecanoyl Carnitine [extracellular] <-> 3-Hydroxy-Tetradecanoyl Carnitine [cytosol] | several | - | - | -
Transport of 3-Hydroxy Tetradecenoyl-7-Carnitine | 3-Hydroxy Tetradecenoyl-7-Carnitine [extracellular] <-> 3-Hydroxy Tetradecenoyl-7-Carnitine [cytosol] | several | - | - | -
Transport of 3-Hydroxy Trans7, 10-Hexadecadienoyl Carnitine | 3-Hydroxy Trans7,10-Hexadecadienoyl Carnitine [extracellular] <-> 3-Hydroxy Trans7,10-Hexadecadienoyl Carnitine [cytosol] | several | - | - | -
Transport of 3-Hydroxy Trans5, 8Tetradecadienoyl Carnitine | 3-Hydroxy Trans5,8Tetradecadienoyl Carnitine [extracellular] <-> 3-Hydroxy Trans5,8Tetradecadienoyl Carnitine [cytosol] | several | - | - | -
Transport of Decenoyl Carnitine | Decenoyl Carnitine [extracellular] -> Decenoyl Carnitine [cytosol] | several | - | - | - Closed in the default model.
Transport of Decanoyl Carnitine | Decanoyl Carnitine [extracellular] <-> Decanoyl Carnitine [cytosol] | several | - | - | -
Transport of Sebacoyl Carnitine | Sebacoyl Carnitine [extracellular] <-> Sebacoyl Carnitine [cytosol] | several | - | - | -
Transport of Dodecanedioyl Carnitine | Dodecanedioyl Carnitine [extracellular] <-> Dodecanedioyl Carnitine [cytosol] | several | - | - | -
Transport of Hexadecanedioic Acid Mono-L-Carnitine Ester | Hexadecanedioic Acid Mono-L-Carnitine Ester [extracellular] <-> Hexadecanedioic Acid Mono-L-Carnitine Ester [cytosol] | several | - | - | -
Transport of Malonyl Carnitine | Malonyl Carnitine [extracellular] -> Malonyl Carnitine [cytosol] | several | - | - | - Closed in the default model.
Transport of Succinyl Carnitine | Succinyl Carnitine [extracellular] -> Succinyl Carnitine [cytosol] | several | - | - | - Closed in the default model.
Transport of Tiglyl Carnitine | Tiglyl Carnitine [extracellular] <-> Tiglyl Carnitine [cytosol] | several | - | - | -
Transport of Glutaryl Carnitine | Glutaryl Carnitine [extracellular] <-> Glutaryl Carnitine [cytosol] | several | - | - | -
Transport of Adipoyl Carnitine | Adipoyl Carnitine [extracellular] <-> Adipoyl Carnitine [cytosol] | several | - | - | -
Transport of Octenoyl Carnitine | Octenoyl Carnitine [extracellular] -> Octenoyl Carnitine [cytosol] | several | - | - | - Closed in the default model.
Transport of Octanoyl Carnitine | L-octanoylcarnitine [extracellular] <-> L-octanoylcarnitine [cytosol] | several | - | - | -
Transport of Suberyl Carnitine | Suberyl Carnitine [extracellular] <-> Suberyl Carnitine [cytosol] | several | - | - | -
Transport of Lauroyl Carnitine | Lauroyl Carnitine [extracellular] -> Lauroyl Carnitine [cytosol] | several | - | - | - Closed in the default model.
Transport of Dodecenoyl Carnitine | Dodecenoyl Carnitine [extracellular] -> Dodecenoyl Carnitine [cytosol] | several | - | - | - Closed in the default model.
Transport of Decadienoyl Carnitine | Decadienoyl Carnitine [extracellular] -> Decadienoyl Carnitine [cytosol] | several | - | - | - Closed in the default model.
Transport of Isovaleryl Carnitine | Isovaleryl Carnitine [extracellular] <-> Isovaleryl Carnitine [cytosol] | several | - | - | -
Transport of Tetradecadienoyl Carnitine | Tetradecadienoyl Carnitine [extracellular] -> Tetradecadienoyl Carnitine [cytosol] | several | - | - | - Closed in the default model.
Transport of Tetradecenoyl Carnitine | Tetradecenoyl Carnitine [extracellular] -> Tetradecenoyl Carnitine [cytosol] | several | - | - | - Closed in the default model.
Intracellular Transport for Benzoyl-Glycine | hippurate [mitochondria] -> hippurate [cytosol] | several | - | - | - Closed in the default model.
Transport of Hippurate (Benzoylglycine), Extracellular | hippurate [cytosol] <-> hippurate [extracellular] | several | - | - | -
Transport of Phenylacetylglycine, Mitochondrial | phenylacetylglycine [mitochondria] -> phenylacetylglycine [cytosol] | several | - | - | - Closed in the default model.
Transport of phenylacetylglycine | phenylacetylglycine [cytosol] -> phenylacetylglycine [extracellular] | several | - | - | 19072164 Closed in the default model.
Transport of Hexanoate (N-C6:0), Mitochondrial | Hexanoate (N-C6:0) [mitochondria] -> Hexanoate (N-C6:0) [cytosol] | several | - | - | - Closed in the default model.
Transport of Hexanoate (N-C6:0), Extracellular | Hexanoate (N-C6:0) [cytosol] -> Hexanoate (N-C6:0) [extracellular] | several | - | - | - Closed in the default model.
Transport of Hexanoate (N-C6:0), Peroxisome | Hexanoate (N-C6:0) [peroxisome] -> Hexanoate (N-C6:0) [cytosol] | several | - | - | - Closed in the default model.
Intracellular Transport of Pacald | phenylacetaldehyde [cytosol] -> phenylacetaldehyde [mitochondria] | several | - | - | - Closed in the default model.

Subsystem: Transport reactions